One subsystem of rBioNetDB (TheMEMOLab/SalmonMicrobialGenomeAtlas_SMGA), a genome-scale metabolic model of an organism or community that the file does not name: 9 reactions.
The model file names no subsystems; reactions are grouped by the subsystem or pathway that their identifiers have in BiGG, VMH, KEGG or MetaCyc, so a group may be only a fragment of its pathway.

reaction | equation | compartment | EC | gene rule | PMID
Aminoacetone:oxygen oxidoreductase(deaminating)(flavin-containing) | O2 + H2O + Aminoacetone => Hydrogen peroxide + Ammonium + Methylglyoxal | cytosol | 1.4.3.21, 1.4.3.4, 1.4.3.6 | - | -
Aldose reductase (methylglyoxal) | NADPH + H+ + Methylglyoxal => NADP+ + Acetol cytosol | cytosol | 1.1.1, 1.1.1.- | - | -
Glyoxalase III | H2O + Methylglyoxal => H+ + D-Lactate | cytosol | 4.2.1.130 | - | -
D-Lactaldehyde:NAD+ 1-oxidoreductase | H+ + NADH + Methylglyoxal => NAD+ + D-Lactaldehyde | cytosol | 1.1.1.78, 1.1.1.79 | - | -
Lacaldehyde reductase (R-propane-1,2-diol forming) | H+ + NADH + D-Lactaldehyde <=> NAD+ + 12ppd_R | cytosol | 1.1.1.77 | - | -
L-Lactaldehyde:NADP+ 1-oxidoreductase | NADP+ + L-Lactaldehyde <=> NADPH + H+ + Methylglyoxal | cytosol | 1.1.1.283, 1.2.1.49 | - | -
Lactoylglutathione lyase | Reduced glutathione + Methylglyoxal => lgt_S | cytosol | 4.4.1.5 | - | -
Hydroxyacylglutathione hydrolase | H2O + lgt_S => H+ + Reduced glutathione + D-Lactate | cytosol | 3.1.2.6 | - | -
Methylglyoxal synthase | Dihydroxyacetone phosphate => Phosphate + Methylglyoxal | cytosol | 4.2.3.3 | - | -

Subsystem: Methylglyoxal Metabolism